Beta-alanine metabolism in Staphylococcus warneri SG1
Subsystem of AGORA2 Staphylococcus warneri SG1, a genome-scale metabolic model of Staphylococcus warneri SG1, version 2.01. It holds 4 reactions and 4 genes.

- 4-Aminobutanal + H2O + NAD+ => 4-Aminobutanoate + 2 H+ + NADH in the cytosol. Aminobutyraldehyde Dehydrogenase (EC 1.2.1.-, 1.2.1.19, 1.2.1.3), encoded by (g.31042.CDS.684 or g.31042.CDS.463) or g.31042.CDS.1116.
- 4-Aminobutanal + H2O + NADP+ <=> 4-Aminobutanoate + 2 H+ + NADPH in the cytosol. 4-Aminobutyraldehyde:nad[c]+ oxidoreductase (EC 1.2.1.3), encoded by g.31042.CDS.463 or g.31042.CDS.684.
- L-aspartate + H+ => beta-alanine + CO2 in the cytosol. Aspartate 1-Decarboxylase (EC 4.1.1.11, 4.1.1.15), encoded by 1194526.3.307.peg.
- beta-Aminopropion aldehyde + H2O + NAD+ => beta-alanine + 2 H+ + NADH in the cytosol. Beta-Aminopropion Aldehyde:NAD+ Oxidoreductase, encoded by g.31042.CDS.463 or g.31042.CDS.684.